Transport reactions in Homo sapiens (part 15 of 21)
Subsystem of blankName (saracardoso/Metabolic_Models), a genome-scale metabolic model of Homo sapiens. It holds 4034 reactions and 586 genes.

2830. Transport of 13(S)-HPODE, Diffusion
   13(S)-HPODE [cytosol] <-> 13(S)-HPODE [extracellular]

2831. Transport of 5(S)-HETE, Active Transport
   5(S)-HETE [cytosol] + ATP [cytosol] + H2O [cytosol] -> ADP [cytosol] + H+ [cytosol] + Pi [cytosol] + 5(S)-HETE [extracellular]
   Evidence: PMID 9831619, 5555776, 23104810 Closed in the default model.

2832. Transport of 5(S)-HETE, Diffusion
   5(S)-HETE [cytosol] <-> 5(S)-HETE [extracellular]

2833. Transport of Taurodeoxycholate
   ATP [cytosol] + H2O [cytosol] + taurodeoxycholate [cytosol] -> ADP [cytosol] + H+ [cytosol] + Pi [cytosol] + taurodeoxycholate [extracellular]
   Genes: ABCB11 or ABCC3 or ABCC11

2834. Transport of Prostaglandin A2, Intracellular
   prostaglandin A2 [mitochondria] -> prostaglandin A2 [cytosol] Closed in the default model.

2835. Transport of Lipoxin A4, Proton Symport
   H+ [cytosol] + lipoxin A4 [cytosol] <-> H+ [extracellular] + lipoxin A4 [extracellular]
   Evidence: PMID 7810593

2836. Transport of Lipoxin B4, Proton Symport
   H+ [cytosol] + lipoxin B4 [cytosol] -> H+ [extracellular] + lipoxin B4 [extracellular]
   Evidence: PMID 7810593 Closed in the default model.

2837. Transport of Anandamide, Diffusion
   anandamide [cytosol] <-> anandamide [extracellular]
   Evidence: PMID 15979096, 15930521

2838. Transport of 5, 6-EET, Active Transport
   5,6-EET [cytosol] + ATP [cytosol] + H2O [cytosol] -> ADP [cytosol] + H+ [cytosol] + Pi [cytosol] + 5,6-EET [extracellular]
   Evidence: PMID 9831619, 5555776, 23104810 Closed in the default model.

2839. Transport of 5, 6-EET, Diffusion
   5,6-EET [cytosol] <-> 5,6-EET [extracellular]

2840. Transport of 8, 9-EET, Diffusion
   8,9-EET [cytosol] <-> 8,9-EET [extracellular]

2841. Transport of 8, 9-EET, Active Transport
   8,9-EET [cytosol] + ATP [cytosol] + H2O [cytosol] -> ADP [cytosol] + H+ [cytosol] + Pi [cytosol] + 8,9-EET [extracellular]
   Evidence: PMID 9831619, 5555776, 23104810 Closed in the default model.

2842. Transport of 9 (10)-Epome, Active Transport
   9(10)-EpOME [cytosol] + ATP [cytosol] + H2O [cytosol] -> ADP [cytosol] + H+ [cytosol] + Pi [cytosol] + 9(10)-EpOME [extracellular]
   Evidence: PMID 9831619, 5555776, 23104810 Closed in the default model.

2843. Transport of 9 (10)-Epome, Diffusion
   9(10)-EpOME [cytosol] <-> 9(10)-EpOME [extracellular]

2844. Transport of 12 (13)-Epome, FATP
   12(13)-EpOME [cytosol] + ATP [cytosol] + H2O [cytosol] -> ADP [cytosol] + H+ [cytosol] + Pi [cytosol] + 12(13)-EpOME [extracellular]
   Evidence: PMID 9831619, 5555776, 23104810 Closed in the default model.

2845. Transport of 12 (13)-Epome, Diffusion
   12(13)-EpOME [cytosol] <-> 12(13)-EpOME [extracellular]

2846. Transport of 6-Oxo-Prostaglandin F1Alpha, Intracellular
   6-oxo-prostaglandin F1alpha [endoplasmic reticulum] <-> 6-oxo-prostaglandin F1alpha [cytosol]

2847. Transport of 5Beta-Cholestane-3Alpha, 7Alpha, 12Alpha, 24S, 25-Pentol, Active Transport
   ATP [cytosol] + H2O [cytosol] + 5beta-cholestane-3alpha,7alpha,12alpha,24s,25-pentol [cytosol] -> ADP [cytosol] + H+ [cytosol] + Pi [cytosol] + 5beta-cholestane-3alpha,7alpha,12alpha,24s,25-pentol [extracellular]
   Genes: ABCB11 or ABCC3 or ABCC11

2848. Active Transport of 8-Dehydrocholesterol
   ATP [cytosol] + H2O [cytosol] + 8-Dehydrocholesterol [cytosol] -> ADP [cytosol] + H+ [cytosol] + Pi [cytosol] + 8-Dehydrocholesterol [extracellular] Closed in the default model.

2849. Transport of 8-Dehydrocholesterol, Diffusion
   8-Dehydrocholesterol [cytosol] -> 8-Dehydrocholesterol [extracellular] Closed in the default model.

2850. Transport of Acetyl-Alanine
   N-acetyl-L-alanine [cytosol] -> N-acetyl-L-alanine [extracellular] Closed in the default model.

2851. Transport of N-Acetyl-L-Asparagine
   N-acetyl-L-asparagine [cytosol] <-> N-acetyl-L-asparagine [extracellular]

2852. Transport for Beta-Hydroxy-Beta-Methylbutyrate
   beta-hydroxy-beta-methylbutyrate [cytosol] <-> beta-hydroxy-beta-methylbutyrate [extracellular]

2853. Transport of 6-Trans-Leukotriene B4, Active Transport
   6-trans-LTB4 [cytosol] + ATP [cytosol] + H2O [cytosol] -> ADP [cytosol] + H+ [cytosol] + Pi [cytosol] + 6-trans-LTB4 [extracellular]
   Evidence: PMID 7966417

2854. Transport of Cis, Cis-11, 14-Eicosadienoyl Coenzyme A, Active Transport
   ATP [cytosol] + H2O [cytosol] + Cis,Cis-11,14-Eicosadienoic Acid [cytosol] -> ADP [cytosol] + H+ [cytosol] + Pi [cytosol] + Cis,Cis-11,14-Eicosadienoic Acid [extracellular]
   Evidence: PMID 24653705, 9831619, 5555776, 23104810 Closed in the default model.

2855. Transport of Cis, Cis-11, 14-Eicosadienoyl Coenzyme A, Diffusion
   Cis,Cis-11,14-Eicosadienoic Acid [cytosol] <-> Cis,Cis-11,14-Eicosadienoic Acid [extracellular]

2856. Transport of Androsterone Sulfate
   androsterone sulfate [cytosol] <-> androsterone sulfate [extracellular]
   Evidence: PMID 20649839, 16317684

2857. Transport of 5, 12, 20-Trihete, Active Transport
   5,12,20-TriHETE [cytosol] + ATP [cytosol] + H2O [cytosol] -> ADP [cytosol] + H+ [cytosol] + Pi [cytosol] + 5,12,20-TriHETE [extracellular]
   Evidence: PMID 7966417 Closed in the default model.

2858. Transport of Leukotriene B5, Active Transport
   ATP [cytosol] + H2O [cytosol] + leukotriene B5 [cytosol] -> ADP [cytosol] + H+ [cytosol] + Pi [cytosol] + leukotriene B5 [extracellular]
   Evidence: PMID 7966417

2859. Intracellular Transport of Cortisone
   cortisone [endoplasmic reticulum] -> cortisone [cytosol]
   Evidence: PMID 20649839, 16317684 Closed in the default model.

2860. Extracellular Transport of Cortisone
   cortisone [cytosol] <-> cortisone [extracellular]
   Evidence: PMID 20649839, 16317684

2861. Transport of Dodecanedioic Acid by FATP
   ATP [cytosol] + H2O [cytosol] + Dodecanedioic Acid [cytosol] -> ADP [cytosol] + H+ [cytosol] + Pi [cytosol] + Dodecanedioic Acid [extracellular]
   Evidence: PMID 24653705, 9831619, 5555776, 23104810 Closed in the default model.

2862. Transport of Dodecanedioic Acid by Diffusion
   Dodecanedioic Acid [cytosol] <-> Dodecanedioic Acid [extracellular]

2863. Transport of N-Formimidoyl-L-Glutamate
   N-formimino-L-glutamate [cytosol] -> N-formimino-L-glutamate [extracellular] Closed in the default model.

2864. Transport of Galactitol
   galactitol [cytosol] <-> galactitol [extracellular]

2865. Transport of Glycerol-2-Phosphate
   2 H+ [cytosol] + Glycerol 2-Phosphate [cytosol] -> 2 H+ [extracellular] + Glycerol 2-Phosphate [extracellular] Closed in the default model.

2866. Transport of Methylmalonate, Antiport with Phsophate
   methylmalonate [cytosol] + Pi [extracellular] -> Pi [cytosol] + methylmalonate [extracellular]
   Evidence: PMID 18213522 Closed in the default model.

2867. Transport of Hexadecanediocacid by FATP
   ATP [cytosol] + H2O [cytosol] + Hexadecanediocacid [cytosol] -> ADP [cytosol] + H+ [cytosol] + Pi [cytosol] + Hexadecanediocacid [extracellular]
   Evidence: PMID 24653705, 9831619, 5555776, 23104810 Closed in the default model.

2868. Transport of Hexadecanediocacid by Diffusion
   Hexadecanediocacid [cytosol] <-> Hexadecanediocacid [extracellular]
   Evidence: PMID 10331655, 11478366

2869. Transport of Homogentisate
   homogentisate [cytosol] <-> homogentisate [extracellular]

2870. Transport of Homocitrulline
   Homocitrulline [cytosol] <-> Homocitrulline [extracellular]

2871. 3- (3-Hydroxyphenyl)Propionate Transport via Proton Symport, Reversible into Caco 2 Cells
   H+ [extracellular] + 3-(3-Hydroxy-Phenyl)Propionate [extracellular] <-> H+ [cytosol] + 3-(3-Hydroxy-Phenyl)Propionate [cytosol]
   Evidence: PMID 15479001, 12663291, 12739169

2872. Transport of Hexanoate, Peroxisome
   hexanoyl-CoA [peroxisome] -> hexanoyl-CoA [cytosol] Closed in the default model.

2873. MAR00169
   hexanoyl-CoA [cytosol] <-> hexanoyl-CoA [mitochondria]
   Genes: DBI

2874. Transport of Hexanoate, Cytosol
   hexanoyl-CoA [cytosol] <-> hexanoyl-CoA [extracellular]

2875. Transport of W-Carboxy Leukotriene B4, Active Transport
   20-COOH-LTB4 [cytosol] + ATP [cytosol] + H2O [cytosol] -> ADP [cytosol] + H+ [cytosol] + Pi [cytosol] + 20-COOH-LTB4 [extracellular]
   Evidence: PMID 7966417 Closed in the default model.

2876. Transport of W-Hydroxyl Leukotriene B4, Intracellular Transport
   20-OH-LTB4 [endoplasmic reticulum] + ATP [endoplasmic reticulum] + H2O [endoplasmic reticulum] -> 20-OH-LTB4 [cytosol] + ADP [endoplasmic reticulum] + H+ [endoplasmic reticulum] + Pi [endoplasmic reticulum]
   Evidence: PMID 7966417 Closed in the default model.

2877. Transport of W-Hydroxyl Leukotriene B4, Active Transport
   20-OH-LTB4 [cytosol] + ATP [cytosol] + H2O [cytosol] -> ADP [cytosol] + H+ [cytosol] + Pi [cytosol] + 20-OH-LTB4 [extracellular]
   Evidence: PMID 7966417 Closed in the default model.

2878. Transport of L-Pipecolic Acid by Sodium Symport, Extracellular
   Na+ [cytosol] + L-pipecolate [cytosol] <-> Na+ [extracellular] + L-pipecolate [extracellular]
   Evidence: PMID 7464982

2879. Transport of L-Pipecolic Acid by Sodium Symport, Intracellular
   Na+ [cytosol] + L-pipecolate [cytosol] <-> L-pipecolate [peroxisome] + Na+ [peroxisome]
   Evidence: PMID 7464982

2880. Transport of Lathosterol, Energy Dependant
   ATP [cytosol] + H2O [cytosol] + lathosterol [cytosol] -> ADP [cytosol] + H+ [cytosol] + Pi [cytosol] + lathosterol [extracellular] Closed in the default model.

2881. Transport of Lathosterol, Diffusion
   lathosterol [cytosol] <-> lathosterol [extracellular]

2882. Transport of (R)-Mevalonate
   (R)-mevalonate [cytosol] <-> (R)-mevalonate [extracellular]
   Evidence: PMID 3643925

2883. Transport of N- (Omega)-Hydroxyarginine, Diffusion
   N-(omega)-hydroxyarginine [cytosol] -> N-(omega)-hydroxyarginine [extracellular] Closed in the default model.

2884. Transport of Phenylacetate by Diffusion
   phenylacetate [cytosol] <-> phenylacetate [extracellular]

2885. Transport of Erythro-5-Hydroxy-L-Lysinium, Diffusion
   L-hydroxylysine [cytosol] <-> L-hydroxylysine [extracellular]

2886. Transport of O-Phospho-L-Serine, Diffusion
   3-phosphoserine [cytosol] <-> 3-phosphoserine [extracellular]

2887. Transport of L-Saccharopinate, Intracellular
   saccharopine [cytosol] -> saccharopine [mitochondria] Closed in the default model.

2888. Transport of L-Saccharopinate, Extracellular
   saccharopine [cytosol] -> saccharopine [extracellular] Closed in the default model.

2889. Transport of Sebacic Acid by Diffusion
   Sebacicacid [cytosol] <-> Sebacicacid [extracellular]
   Evidence: PMID 20086080, 16829065, 19801636, 10446294

2890. Transport of Suberic Acid by Diffusion
   Suberic Acid [cytosol] <-> Suberic Acid [extracellular]
   Evidence: PMID 20086080, 16829065, 19801636, 10446294

2891. Transport of Cis-5, 8-Tetradecadienoic Acid, Active Transport
   ATP [cytosol] + H2O [cytosol] + Cia-5,8, Tetradecadienoic Acid [cytosol] -> ADP [cytosol] + H+ [cytosol] + Pi [cytosol] + Cia-5,8, Tetradecadienoic Acid [extracellular]
   Evidence: PMID 24653705, 9831619, 5555776, 23104810 Closed in the default model.

2892. Transport of Cis-5, 8-Tetradecadienoic Acid, Diffusion
   Cia-5,8, Tetradecadienoic Acid [cytosol] -> Cia-5,8, Tetradecadienoic Acid [extracellular] Closed in the default model.

2893. Transport of L-Threonate by Active Transport
   ATP [cytosol] + H2O [cytosol] + threonate [cytosol] -> ADP [cytosol] + H+ [cytosol] + Pi [cytosol] + threonate [extracellular]
   Evidence: PMID 10420182 Closed in the default model.

2894. Transport of Urocanate
   urocanate [cytosol] <-> urocanate [extracellular]

2895. Transport of W-Hydroxyl Arachidonic Acid, Intracellular
   10-HETE [endoplasmic reticulum] + ATP [endoplasmic reticulum] + H2O [endoplasmic reticulum] -> 10-HETE [cytosol] + ADP [endoplasmic reticulum] + H+ [endoplasmic reticulum] + Pi [endoplasmic reticulum]
   Evidence: PMID 24653705, 9831619, 5555776, 23104810 Closed in the default model.

2896. Transport of Acetyl Isoleucine, Intracellular
   Acetyl Isoleucine (Chemspider Id: 9964364) [mitochondria] -> Acetyl Isoleucine (Chemspider Id: 9964364) [cytosol] Closed in the default model.

2897. Transport of Acetyl Isoleucine, Extracellular
   Acetyl Isoleucine (Chemspider Id: 9964364) [cytosol] -> Acetyl Isoleucine (Chemspider Id: 9964364) [extracellular] Closed in the default model.

2898. Transport of Acetyl Leucine, Intracellular
   N-Acetylleucine [mitochondria] -> N-Acetylleucine [cytosol] Closed in the default model.

2899. Transport of Acetyl Leucine, Extracellular
   N-Acetylleucine [cytosol] -> N-Acetylleucine [extracellular] Closed in the default model.

2900. Transport of Acetyl Homoserine, Intracellular
   Acetylhomoserine [mitochondria] -> Acetylhomoserine [cytosol] Closed in the default model.

2901. Transport of Acetyl Homoserine, Extracellular
   Acetylhomoserine [cytosol] -> Acetylhomoserine [extracellular] Closed in the default model.

2902. Transport of Phenylacetylglycine, Extracellular
   Phenylacetylglycine_phacgly [cytosol] -> Phenylacetylglycine_phacgly [extracellular] Closed in the default model.

2903. Transport of Estriol
   ATP [cytosol] + estriol [cytosol] + H2O [cytosol] -> ADP [cytosol] + estriol [extracellular] + H+ [cytosol] + Pi [cytosol]
   Evidence: PMID 19489700 Closed in the default model.

2904. P-Cresol Uptake into the Liver
   P-Cresol [extracellular] -> P-Cresol [cytosol]
   Evidence: PMID 21343587

2905. Transport of Trehalose, Reversible
   trehalose [extracellular] -> trehalose [cytosol]
   Evidence: PMID 12065209 Closed in the default model.

2906. Transport of 16Alpha-Hydroxyestrone
   16alpha-hydroxyestrone [cytosol] <-> 16alpha-hydroxyestrone [extracellular]
   Evidence: PMID 24870542

2907. Transport of Maltotetraose, Reversible
   maltotetraose [extracellular] <-> maltotetraose [cytosol]
   Evidence: PMID 24870542

2908. Transport of 6,7-Dihydrobiopterin
   dihydrobiopterin [cytosol] <-> dihydrobiopterin [extracellular]
   Evidence: PMID 24870542

2909. Transport of AlaArgCys, Extracellular
   H+ [extracellular] + Alanyl-Arginyl-Cysteine [extracellular] -> H+ [cytosol] + Alanyl-Arginyl-Cysteine [cytosol]
   Genes: SLC15A1 or SLC15A2 Closed in the default model.

2910. Transport of AlaArgGly, Extracellular
   H+ [extracellular] + Alanyl-Arginyl-Glycine [extracellular] -> H+ [cytosol] + Alanyl-Arginyl-Glycine [cytosol]
   Genes: SLC15A1 or SLC15A2 Closed in the default model.

2911. Transport of AlaAsnLeu, Extracellular
   H+ [extracellular] + Alanyl-Asparaginyl-Leucine [extracellular] -> H+ [cytosol] + Alanyl-Asparaginyl-Leucine [cytosol]
   Genes: SLC15A1 or SLC15A2 Closed in the default model.

2912. Transport of AlaGlyLys, Extracellular
   H+ [extracellular] + Alanyl-Glycyl-Lysine [extracellular] -> H+ [cytosol] + Alanyl-Glycyl-Lysine [cytosol]
   Genes: SLC15A1 or SLC15A2 Closed in the default model.

2913. Transport of AlaHisAla, Extracellular
   H+ [extracellular] + Alanyl-Histidyl-Alanine [extracellular] -> H+ [cytosol] + Alanyl-Histidyl-Alanine [cytosol]
   Genes: SLC15A1 or SLC15A2 Closed in the default model.

2914. Transport of AlaLysThr, Extracellular
   H+ [extracellular] + Alanyl-Lysine-Threonine [extracellular] -> H+ [cytosol] + Alanyl-Lysine-Threonine [cytosol]
   Genes: SLC15A1 or SLC15A2 Closed in the default model.

2915. Transport of ArgAlaAla, Extracellular
   H+ [extracellular] + Arginyl-Alanyl-Alanine [extracellular] -> H+ [cytosol] + Arginyl-Alanyl-Alanine [cytosol]
   Genes: SLC15A1 or SLC15A2 Closed in the default model.

2916. Transport of ArgAlaPhe, Extracellular
   H+ [extracellular] + Arginyl-Alanine-Phenylalanine [extracellular] -> H+ [cytosol] + Arginyl-Alanine-Phenylalanine [cytosol]
   Genes: SLC15A1 or SLC15A2 Closed in the default model.

2917. Transport of ArgAlaThr, Extracellular
   H+ [extracellular] + Arginyl-Alanyl-Threonine [extracellular] -> H+ [cytosol] + Arginyl-Alanyl-Threonine [cytosol]
   Genes: SLC15A1 or SLC15A2 Closed in the default model.

2918. Transport of ArgArg, Extracellular
   H+ [extracellular] + Arginyl-Arginine [extracellular] -> H+ [cytosol] + Arginyl-Arginine [cytosol]
   Genes: SLC15A1 or SLC15A2 Closed in the default model.

2919. Transport of ArgArgLys, Extracellular
   H+ [extracellular] + Arginyl-Arginyl-Lysine [extracellular] -> H+ [cytosol] + Arginyl-Arginyl-Lysine [cytosol]
   Genes: SLC15A1 or SLC15A2 Closed in the default model.

2920. Transport of ArgArgMet, Extracellular
   H+ [extracellular] + Arginyl-Arginyl-Metheonine [extracellular] -> H+ [cytosol] + Arginyl-Arginyl-Metheonine [cytosol]
   Genes: SLC15A1 or SLC15A2 Closed in the default model.

2921. Transport of ArgCysGly, Extracellular
   H+ [extracellular] + Arginyl-Cystinyl-Glycine [extracellular] -> H+ [cytosol] + Arginyl-Cystinyl-Glycine [cytosol]
   Genes: SLC15A1 or SLC15A2 Closed in the default model.

2922. Transport of ArgCysSer, Extracellular
   H+ [extracellular] + Arginyl-Cystinyl-Serine [extracellular] -> H+ [cytosol] + Arginyl-Cystinyl-Serine [cytosol]
   Genes: SLC15A1 or SLC15A2 Closed in the default model.

2923. Transport of ArgGluGlu, Extracellular
   H+ [extracellular] + Arginyl-Glutamyl-Glutamate [extracellular] -> H+ [cytosol] + Arginyl-Glutamyl-Glutamate [cytosol]
   Genes: SLC15A1 or SLC15A2 Closed in the default model.

2924. Transport of ArgGluPro, Extracellular
   H+ [extracellular] + Arginyl-Glutamyl-Proline [extracellular] -> H+ [cytosol] + Arginyl-Glutamyl-Proline [cytosol]
   Genes: SLC15A1 or SLC15A2 Closed in the default model.

2925. Transport of ArgGlyGly, Extracellular
   H+ [extracellular] + Arginyl-Glycyl-Glycine [extracellular] -> H+ [cytosol] + Arginyl-Glycyl-Glycine [cytosol]
   Genes: SLC15A1 or SLC15A2 Closed in the default model.

2926. Transport of ArgHisThr, Extracellular
   H+ [extracellular] + Arginyl-Histidyl-Threonine [extracellular] -> H+ [cytosol] + Arginyl-Histidyl-Threonine [cytosol]
   Genes: SLC15A1 or SLC15A2 Closed in the default model.

2927. Transport of ArgLeuPhe, Extracellular
   H+ [extracellular] + Arginyl-Leucyl-Phenylalanine [extracellular] -> H+ [cytosol] + Arginyl-Leucyl-Phenylalanine [cytosol]
   Genes: SLC15A1 or SLC15A2 Closed in the default model.

2928. Transport of ArgLysAsp, Extracellular
   H+ [extracellular] + Arginyl-Lysyl-Aspartate [extracellular] -> H+ [cytosol] + Arginyl-Lysyl-Aspartate [cytosol]
   Genes: SLC15A1 or SLC15A2 Closed in the default model.

2929. Transport of ArgPheArg, Extracellular
   H+ [extracellular] + Arginyl-Phenylalanine-Arginine [extracellular] -> H+ [cytosol] + Arginyl-Phenylalanine-Arginine [cytosol]
   Genes: SLC15A1 or SLC15A2 Closed in the default model.

2930. Transport of ArgProMet, Extracellular
   H+ [extracellular] + Arginyl-Prolyl-Methionine [extracellular] -> H+ [cytosol] + Arginyl-Prolyl-Methionine [cytosol]
   Genes: SLC15A1 or SLC15A2 Closed in the default model.

2931. Transport of ArgProThr, Extracellular
   H+ [extracellular] + Arginyl-Prolyl-Threonine [extracellular] -> H+ [cytosol] + Arginyl-Prolyl-Threonine [cytosol]
   Genes: SLC15A1 or SLC15A2 Closed in the default model.

2932. Transport of ArgSerSer, Extracellular
   H+ [extracellular] + Arginyl-Seryl-Serine [extracellular] -> H+ [cytosol] + Arginyl-Seryl-Serine [cytosol]
   Genes: SLC15A1 or SLC15A2 Closed in the default model.

2933. Transport of ArgtyrVal, Extracellular
   H+ [extracellular] + Argtyrval [extracellular] -> H+ [cytosol] + Argtyrval [cytosol]
   Genes: SLC15A1 or SLC15A2 Closed in the default model.

2934. Transport of ArgValCys, Extracellular
   H+ [extracellular] + Arginyl-Valyl-Cysteine [extracellular] -> H+ [cytosol] + Arginyl-Valyl-Cysteine [cytosol]
   Genes: SLC15A1 or SLC15A2 Closed in the default model.

2935. Transport of ArgValTrp, Extracellular
   H+ [extracellular] + Arginyl-Valyl-Tryptophan [extracellular] -> H+ [cytosol] + Arginyl-Valyl-Tryptophan [cytosol]
   Genes: SLC15A1 or SLC15A2 Closed in the default model.

2936. Transport of AsnAsnArg, Extracellular
   H+ [extracellular] + Asparaginyl-Asparaginyl-Arginine [extracellular] -> H+ [cytosol] + Asparaginyl-Asparaginyl-Arginine [cytosol]
   Genes: SLC15A1 or SLC15A2 Closed in the default model.

2937. Transport of AsnCysCys, Extracellular
   H+ [extracellular] + Asparaginyl-Cysteinyl-Cysteine [extracellular] -> H+ [cytosol] + Asparaginyl-Cysteinyl-Cysteine [cytosol]
   Genes: SLC15A1 or SLC15A2 Closed in the default model.

2938. Transport of AsnMetPro, Extracellular
   H+ [extracellular] + Asparaginyl-Methionyl-Proline [extracellular] -> H+ [cytosol] + Asparaginyl-Methionyl-Proline [cytosol]
   Genes: SLC15A1 or SLC15A2 Closed in the default model.

2939. Transport of AsnPheAsp, Extracellular
   H+ [extracellular] + Asparaginyl-Phenylalanyl-Aspartate [extracellular] -> H+ [cytosol] + Asparaginyl-Phenylalanyl-Aspartate [cytosol]
   Genes: SLC15A1 or SLC15A2 Closed in the default model.

2940. Transport of AsnPheCys, Extracellular
   H+ [extracellular] + Asparaginyl-Phenylalanyl-Cysteine [extracellular] -> H+ [cytosol] + Asparaginyl-Phenylalanyl-Cysteine [cytosol]
   Genes: SLC15A1 or SLC15A2 Closed in the default model.

2941. Transport of AsntyrGly, Extracellular
   H+ [extracellular] + Asparaginyl-Tyrosyl-Glycine [extracellular] -> H+ [cytosol] + Asparaginyl-Tyrosyl-Glycine [cytosol]
   Genes: SLC15A1 or SLC15A2 Closed in the default model.

2942. Transport of AsntyrPhe, Extracellular
   H+ [extracellular] + Asparaginyl-Tyrosyl-Phenylalanine [extracellular] -> H+ [cytosol] + Asparaginyl-Tyrosyl-Phenylalanine [cytosol]
   Genes: SLC15A1 or SLC15A2 Closed in the default model.

2943. Transport of AsntyrThr, Extracellular
   H+ [extracellular] + Asparaginyl-Tyrosyl-Threonine [extracellular] -> H+ [cytosol] + Asparaginyl-Tyrosyl-Threonine [cytosol]
   Genes: SLC15A1 or SLC15A2 Closed in the default model.

2944. Transport of AspAlaArg, Extracellular
   H+ [extracellular] + Asparaginyl-Alanyl-Arginine [extracellular] -> H+ [cytosol] + Asparaginyl-Alanyl-Arginine [cytosol]
   Genes: SLC15A1 or SLC15A2 Closed in the default model.

2945. Transport of AspAsnGlu, Extracellular
   H+ [extracellular] + Aspartyl-Asparaginyl-Glutamate [extracellular] -> H+ [cytosol] + Aspartyl-Asparaginyl-Glutamate [cytosol]
   Genes: SLC15A1 or SLC15A2 Closed in the default model.

2946. Transport of AspGlu, Extracellular
   H+ [extracellular] + Aspartyl-Glutamate [extracellular] -> H+ [cytosol] + Aspartyl-Glutamate [cytosol]
   Genes: SLC15A1 or SLC15A2 Closed in the default model.

2947. Transport of AspGluPro, Extracellular
   H+ [extracellular] + Aspartyl-Glutamyl-Proline [extracellular] -> H+ [cytosol] + Aspartyl-Glutamyl-Proline [cytosol]
   Genes: SLC15A1 or SLC15A2 Closed in the default model.

2948. Transport of AspGluTrp, Extracellular
   H+ [extracellular] + Aspartyl-Glutamyl-Tryptophan [extracellular] -> H+ [cytosol] + Aspartyl-Glutamyl-Tryptophan [cytosol]
   Genes: SLC15A1 or SLC15A2 Closed in the default model.

2949. Transport of AspHisCys, Extracellular
   H+ [extracellular] + Aspartyl-Histidyl-Cysteine [extracellular] -> H+ [cytosol] + Aspartyl-Histidyl-Cysteine [cytosol]
   Genes: SLC15A1 or SLC15A2 Closed in the default model.

2950. Transport of AspHisPro, Extracellular
   H+ [extracellular] + Aspartyl-Histidyl-Proline [extracellular] -> H+ [cytosol] + Aspartyl-Histidyl-Proline [cytosol]
   Genes: SLC15A1 or SLC15A2 Closed in the default model.

2951. Transport of AspLysGlu, Extracellular
   H+ [extracellular] + Aspartyl-Lysyl-Glutamate [extracellular] -> H+ [cytosol] + Aspartyl-Lysyl-Glutamate [cytosol]
   Genes: SLC15A1 or SLC15A2 Closed in the default model.

2952. Transport of AspLysHis, Extracellular
   H+ [extracellular] + Aspartyl-Lysyl-Histidine [extracellular] -> H+ [cytosol] + Aspartyl-Lysyl-Histidine [cytosol]
   Genes: SLC15A1 or SLC15A2 Closed in the default model.

2953. Transport of AspMetAsp, Extracellular
   H+ [extracellular] + Aspartyl-Methionyl-Aspartate [extracellular] -> H+ [cytosol] + Aspartyl-Methionyl-Aspartate [cytosol]
   Genes: SLC15A1 or SLC15A2 Closed in the default model.

2954. Transport of AspProLys, Extracellular
   H+ [extracellular] + Aspartyl-Prolyl-Lysine [extracellular] -> H+ [cytosol] + Aspartyl-Prolyl-Lysine [cytosol]
   Genes: SLC15A1 or SLC15A2 Closed in the default model.

2955. Transport of AspValAsn, Extracellular
   H+ [extracellular] + Aspartyl-Valyl-Asparagine [extracellular] -> H+ [cytosol] + Aspartyl-Valyl-Asparagine [cytosol]
   Genes: SLC15A1 or SLC15A2 Closed in the default model.

2956. Transport of CysAsnMet, Extracellular
   H+ [extracellular] + Cystyl-Asparaginyl-Methionine [extracellular] -> H+ [cytosol] + Cystyl-Asparaginyl-Methionine [cytosol]
   Genes: SLC15A1 or SLC15A2 Closed in the default model.

2957. Transport of CysAspPhe, Extracellular
   H+ [extracellular] + Cystyl-Aspartyl-Phenylalanine [extracellular] -> H+ [cytosol] + Cystyl-Aspartyl-Phenylalanine [cytosol]
   Genes: SLC15A1 or SLC15A2 Closed in the default model.

2958. Transport of CysCys, Extracellular
   H+ [extracellular] + Cystyl-Cysteine [extracellular] -> H+ [cytosol] + Cystyl-Cysteine [cytosol]
   Genes: SLC15A1 or SLC15A2 Closed in the default model.

2959. Transport of CysGlnMet, Extracellular
   H+ [extracellular] + Cystyl-Glutaminyl-Methionine [extracellular] -> H+ [cytosol] + Cystyl-Glutaminyl-Methionine [cytosol]
   Genes: SLC15A1 or SLC15A2 Closed in the default model.

2960. Transport of CysGluHis, Extracellular
   H+ [extracellular] + Cystyl-Glutamyl-Histidine [extracellular] -> H+ [cytosol] + Cystyl-Glutamyl-Histidine [cytosol]
   Genes: SLC15A1 or SLC15A2 Closed in the default model.

2961. Transport of CysGluTrp, Extracellular
   H+ [extracellular] + Cystyl-Glutamyl-Tryptophan [extracellular] -> H+ [cytosol] + Cystyl-Glutamyl-Tryptophan [cytosol]
   Genes: SLC15A1 or SLC15A2 Closed in the default model.

2962. Transport of CysLeuThr, Extracellular
   H+ [extracellular] + Cystyl-Leucyl-Threonine [extracellular] -> H+ [cytosol] + Cystyl-Leucyl-Threonine [cytosol]
   Genes: SLC15A1 or SLC15A2 Closed in the default model.

2963. Transport of CysSerMet, Extracellular
   H+ [extracellular] + Cystyl-Seryl-Methionine [extracellular] -> H+ [cytosol] + Cystyl-Seryl-Methionine [cytosol]
   Genes: SLC15A1 or SLC15A2 Closed in the default model.

2964. Transport of CystyrAsn, Extracellular
   H+ [extracellular] + Cystyl-Tyrosyl-Asparagine [extracellular] -> H+ [cytosol] + Cystyl-Tyrosyl-Asparagine [cytosol]
   Genes: SLC15A1 or SLC15A2 Closed in the default model.

2965. Transport of GlnAsnGln, Extracellular
   H+ [extracellular] + Glutaminyl-Asparaginyl-Glutamine [extracellular] -> H+ [cytosol] + Glutaminyl-Asparaginyl-Glutamine [cytosol]
   Genes: SLC15A1 or SLC15A2 Closed in the default model.

2966. Transport of GlnHisHis, Extracellular
   H+ [extracellular] + Glutaminyl-Histidyl-Histidine [extracellular] -> H+ [cytosol] + Glutaminyl-Histidyl-Histidine [cytosol]
   Genes: SLC15A1 or SLC15A2 Closed in the default model.

2967. Transport of GlnHisLys, Extracellular
   H+ [extracellular] + Glutaminyl-Histidyl-Lysine [extracellular] -> H+ [cytosol] + Glutaminyl-Histidyl-Lysine [cytosol]
   Genes: SLC15A1 or SLC15A2 Closed in the default model.

2968. Transport of GlnLysLys, Extracellular
   H+ [extracellular] + Glutaminyl-Lysyl-Lysine [extracellular] -> H+ [cytosol] + Glutaminyl-Lysyl-Lysine [cytosol]
   Genes: SLC15A1 or SLC15A2 Closed in the default model.

2969. Transport of GlnLysTrp, Extracellular
   H+ [extracellular] + Glutaminyl-Lysyl-Tryptophan [extracellular] -> H+ [cytosol] + Glutaminyl-Lysyl-Tryptophan [cytosol]
   Genes: SLC15A1 or SLC15A2 Closed in the default model.

2970. Transport of GlnProGlu, Extracellular
   H+ [extracellular] + Glutaminyl-Prolyl-Glutamate [extracellular] -> H+ [cytosol] + Glutaminyl-Prolyl-Glutamate [cytosol]
   Genes: SLC15A1 or SLC15A2 Closed in the default model.

2971. Transport of GlnTrpGlu, Extracellular
   H+ [extracellular] + Glutaminyl-Tryptophanyl-Glutamate [extracellular] -> H+ [cytosol] + Glutaminyl-Tryptophanyl-Glutamate [cytosol]
   Genes: SLC15A1 or SLC15A2 Closed in the default model.

2972. Transport of GlntyrLeu, Extracellular
   H+ [extracellular] + Glutaminyl-Tyrosyl-Leucine [extracellular] -> H+ [cytosol] + Glutaminyl-Tyrosyl-Leucine [cytosol]
   Genes: SLC15A1 or SLC15A2 Closed in the default model.

2973. Transport of GluArgLeu, Extracellular
   H+ [extracellular] + Glutaminyl-Arginyl-Leucine [extracellular] -> H+ [cytosol] + Glutaminyl-Arginyl-Leucine [cytosol]
   Genes: SLC15A1 or SLC15A2 Closed in the default model.

2974. Transport of GluAsnLeu, Extracellular
   H+ [extracellular] + Glutaminyl-Asparaginyl-Leucine [extracellular] -> H+ [cytosol] + Glutaminyl-Asparaginyl-Leucine [cytosol]
   Genes: SLC15A1 or SLC15A2 Closed in the default model.

2975. Transport of GluGlu, Extracellular
   H+ [extracellular] + Glutamyl-Glutamate [extracellular] -> H+ [cytosol] + Glutamyl-Glutamate [cytosol]
   Genes: SLC15A1 or SLC15A2 Closed in the default model.

2976. Transport of GluIleLys, Extracellular
   H+ [extracellular] + Glutamyl-Isoleucyl-Lysine [extracellular] -> H+ [cytosol] + Glutamyl-Isoleucyl-Lysine [cytosol]
   Genes: SLC15A1 or SLC15A2 Closed in the default model.

2977. Transport of GluLeu, Extracellular
   H+ [extracellular] + Glutamyl-Leucine [extracellular] -> H+ [cytosol] + Glutamyl-Leucine [cytosol]
   Genes: SLC15A1 or SLC15A2 Closed in the default model.

2978. Transport of GluMet, Extracellular
   H+ [extracellular] + Glutamyl-Methionine [extracellular] -> H+ [cytosol] + Glutamyl-Methionine [cytosol]
   Genes: SLC15A1 or SLC15A2 Closed in the default model.

2979. Transport of GluMetHis, Extracellular
   H+ [extracellular] + Glutamyl-Methioninyl-Histidine [extracellular] -> H+ [cytosol] + Glutamyl-Methioninyl-Histidine [cytosol]
   Genes: SLC15A1 or SLC15A2 Closed in the default model.

2980. Transport of GluThr, Extracellular
   H+ [extracellular] + Glutamyl-Threonine [extracellular] -> H+ [cytosol] + Glutamyl-Threonine [cytosol]
   Genes: SLC15A1 or SLC15A2 Closed in the default model.

2981. Transport of GluThrLys, Extracellular
   H+ [extracellular] + Glutamyl-Threonyl-Lysine [extracellular] -> H+ [cytosol] + Glutamyl-Threonyl-Lysine [cytosol]
   Genes: SLC15A1 or SLC15A2 Closed in the default model.

2982. Transport of GluTrpAla, Extracellular
   H+ [extracellular] + Glutamyl-Tryptophanyl-Alanine [extracellular] -> H+ [cytosol] + Glutamyl-Tryptophanyl-Alanine [cytosol]
   Genes: SLC15A1 or SLC15A2 Closed in the default model.

2983. Transport of GlyHisAsn, Extracellular
   H+ [extracellular] + Glycyl-Histidyl-Asparagine [extracellular] -> H+ [cytosol] + Glycyl-Histidyl-Asparagine [cytosol]
   Genes: SLC15A1 or SLC15A2 Closed in the default model.

2984. Transport of GlyHisLys, Extracellular
   H+ [extracellular] + Glycyl-Histidyl-Lysine [extracellular] -> H+ [cytosol] + Glycyl-Histidyl-Lysine [cytosol]
   Genes: SLC15A1 or SLC15A2 Closed in the default model.

2985. Transport of GlyLysCys, Extracellular
   H+ [extracellular] + Glycyl-Lysyl-Cysteine [extracellular] -> H+ [cytosol] + Glycyl-Lysyl-Cysteine [cytosol]
   Genes: SLC15A1 or SLC15A2 Closed in the default model.

2986. Transport of GlyLysPhe, Extracellular
   H+ [extracellular] + Glycyl-Lysyl-Phenylalanine [extracellular] -> H+ [cytosol] + Glycyl-Lysyl-Phenylalanine [cytosol]
   Genes: SLC15A1 or SLC15A2 Closed in the default model.

2987. Transport of GlytyrLys, Extracellular
   H+ [extracellular] + Glycyl-Tyrosyl-Lysine [extracellular] -> H+ [cytosol] + Glycyl-Tyrosyl-Lysine [cytosol]
   Genes: SLC15A1 or SLC15A2 Closed in the default model.

2988. Transport of GlyValHis, Extracellular
   H+ [extracellular] + Glycyl-Valyl-Histidine [extracellular] -> H+ [cytosol] + Glycyl-Valyl-Histidine [cytosol]
   Genes: SLC15A1 or SLC15A2 Closed in the default model.

2989. Transport of HisArgCys, Extracellular
   H+ [extracellular] + Histidyl-Arginyl-Cysteine [extracellular] -> H+ [cytosol] + Histidyl-Arginyl-Cysteine [cytosol]
   Genes: SLC15A1 or SLC15A2 Closed in the default model.

2990. Transport of HisArgSer, Extracellular
   H+ [extracellular] + Histidyl-Arginyl-Serine [extracellular] -> H+ [cytosol] + Histidyl-Arginyl-Serine [cytosol]
   Genes: SLC15A1 or SLC15A2 Closed in the default model.

2991. Transport of HisAsp, Extracellular
   H+ [extracellular] + Histidyl-Aspartate [extracellular] -> H+ [cytosol] + Histidyl-Aspartate [cytosol]
   Genes: SLC15A1 or SLC15A2 Closed in the default model.

2992. Transport of HisCysCys, Extracellular
   H+ [extracellular] + Histidyl-Cystyl-Cysteine [extracellular] -> H+ [cytosol] + Histidyl-Cystyl-Cysteine [cytosol]
   Genes: SLC15A1 or SLC15A2 Closed in the default model.

2993. Transport of HisGlnAla, Extracellular
   H+ [extracellular] + Histidyl-Glutaminyl-Alanine [extracellular] -> H+ [cytosol] + Histidyl-Glutaminyl-Alanine [cytosol]
   Genes: SLC15A1 or SLC15A2 Closed in the default model.

2994. Transport of HisGlu, Extracellular
   H+ [extracellular] + Histidyl-Glutamate [extracellular] -> H+ [cytosol] + Histidyl-Glutamate [cytosol]
   Genes: SLC15A1 or SLC15A2 Closed in the default model.

2995. Transport of HisGluGln, Extracellular
   H+ [extracellular] + Histidyl-Glutamyl-Glutamine [extracellular] -> H+ [cytosol] + Histidyl-Glutamyl-Glutamine [cytosol]
   Genes: SLC15A1 or SLC15A2 Closed in the default model.

2996. Transport of HisGlyLys, Extracellular
   H+ [extracellular] + Histidyl-Lysyl-Lysine [extracellular] -> H+ [cytosol] + Histidyl-Lysyl-Lysine [cytosol]
   Genes: SLC15A1 or SLC15A2 Closed in the default model.

2997. Transport of HisHisLys, Extracellular
   H+ [extracellular] + Histidyl-Histidyl-Lysine [extracellular] -> H+ [cytosol] + Histidyl-Histidyl-Lysine [cytosol]
   Genes: SLC15A1 or SLC15A2 Closed in the default model.

2998. Transport of HisLysAla, Extracellular
   H+ [extracellular] + Histidyl-Lysyl-Alanine [extracellular] -> H+ [cytosol] + Histidyl-Lysyl-Alanine [cytosol]
   Genes: SLC15A1 or SLC15A2 Closed in the default model.

2999. Transport of HisLysGlu, Extracellular
   H+ [extracellular] + Histidyl-Lysyl-Glutamate [extracellular] -> H+ [cytosol] + Histidyl-Lysyl-Glutamate [cytosol]
   Genes: SLC15A1 or SLC15A2 Closed in the default model.

3000. Transport of HisLysIle, Extracellular
   H+ [extracellular] + Histidyl-Lysyl-Isoleucine [extracellular] -> H+ [cytosol] + Histidyl-Lysyl-Isoleucine [cytosol]
   Genes: SLC15A1 or SLC15A2 Closed in the default model.

3001. Transport of HisLysThr, Extracellular
   H+ [extracellular] + Histidyl-Lysyl-Threonine [extracellular] -> H+ [cytosol] + Histidyl-Lysyl-Threonine [cytosol]
   Genes: SLC15A1 or SLC15A2 Closed in the default model.

3002. Transport of HisLysVal, Extracellular
   H+ [extracellular] + Histidyl-Lysyl-Valine [extracellular] -> H+ [cytosol] + Histidyl-Lysyl-Valine [cytosol]
   Genes: SLC15A1 or SLC15A2 Closed in the default model.

3003. Transport of HisMet, Extracellular
   H+ [extracellular] + Histidyl-Methionine [extracellular] -> H+ [cytosol] + Histidyl-Methionine [cytosol]
   Genes: SLC15A1 or SLC15A2 Closed in the default model.

3004. Transport of HisMetGln, Extracellular
   H+ [extracellular] + Histidyl-Methionyl-Glutamine [extracellular] -> H+ [cytosol] + Histidyl-Methionyl-Glutamine [cytosol]
   Genes: SLC15A1 or SLC15A2 Closed in the default model.

3005. Transport of HisPheArg, Extracellular
   H+ [extracellular] + Histidyl-Phenylalanyl-Arginine [extracellular] -> H+ [cytosol] + Histidyl-Phenylalanyl-Arginine [cytosol]
   Genes: SLC15A1 or SLC15A2 Closed in the default model.

3006. Transport of HisProLys, Extracellular
   H+ [extracellular] + Histidyl-Prolyl-Lysine [extracellular] -> H+ [cytosol] + Histidyl-Prolyl-Lysine [cytosol]
   Genes: SLC15A1 or SLC15A2 Closed in the default model.

3007. Transport of HisTrpHis, Extracellular
   H+ [extracellular] + Histidyl-Tryptophanyl-Histidine [extracellular] -> H+ [cytosol] + Histidyl-Tryptophanyl-Histidine [cytosol]
   Genes: SLC15A1 or SLC15A2 Closed in the default model.

3008. Transport of IleArgIle, Extracellular
   H+ [extracellular] + Isoleucyl-Arginyl-Isoleucine [extracellular] -> H+ [cytosol] + Isoleucyl-Arginyl-Isoleucine [cytosol]
   Genes: SLC15A1 or SLC15A2 Closed in the default model.

3009. Transport of IleAsnHis, Extracellular
   H+ [extracellular] + Isoleucyl-Asparaginyl-Histidine [extracellular] -> H+ [cytosol] + Isoleucyl-Asparaginyl-Histidine [cytosol]
   Genes: SLC15A1 or SLC15A2 Closed in the default model.

3010. Transport of IleAsp, Extracellular
   H+ [extracellular] + Isolecyl-Aspartate [extracellular] -> H+ [cytosol] + Isolecyl-Aspartate [cytosol]
   Genes: SLC15A1 or SLC15A2 Closed in the default model.

3011. Transport of IleGlnGlu, Extracellular
   H+ [extracellular] + Isolecyl-Glutaminyl-Glutamate [extracellular] -> H+ [cytosol] + Isolecyl-Glutaminyl-Glutamate [cytosol]
   Genes: SLC15A1 or SLC15A2 Closed in the default model.